GCA_042849935.1 (dienerlab/2026_strain_course): pyruvate fermentation to butanol II (engineered)
Organism: an organism or community that the file does not name
3 reactions and 11 genes.

- NAD + CoA + Butanal <-> H+ + NADH + Butyryl-CoA in the cytosol. butanal:NAD+ oxidoreductase (CoA-acylating) (EC 1.2.1.57), encoded by BAABZL010000001_1_5797.
- NADP + CoA + Butanal <-> H+ + NADPH + Butyryl-CoA in the cytosol. butanal:NADP+ oxidoreductase (CoA-acylating) (EC 1.2.1.57), encoded by BAABZL010000001_1_5797.
- H+ + NADH + Butanal <-> NAD + n-Butanol in the cytosol. rxn02527 (EC 1.1.1.-), encoded by BAABZL010000001_1_1049 or BAABZL010000001_1_1626 or BAABZL010000001_1_2250 or BAABZL010000001_1_2408 or BAABZL010000001_1_370 or BAABZL010000001_1_4303 or BAABZL010000001_1_4408 or BAABZL010000001_1_5092 or BAABZL010000001_1_5797 or BAABZL010000001_1_5799 or BAABZL010000001_1_5828.